# Biosynthesis of secondary metabolites - Shewanella baltica BA175 (part 1 of 3)
KEGG pathway sbb01110
Organism: Shewanella baltica BA175 (Prokaryotes > Bacteria > other Gammaproteobacteria > Shewanella)
Projected from a reference pathway through KEGG orthologs, so not all of it need apply to this organism.
Class: Pathway map

Heme biosynthesis, plants and bacteria, glutamate => heme (module M00121, complete in this genome)
1. L-Glutamate <=> L-Glutamyl-tRNA(Glu). tRNA(Glu) + L-Glutamate + ATP <=> L-Glutamyl-tRNA(Glu) + Diphosphate + AMP (R05578, EC 6.1.1.17). Catalysed by glutamyl-tRNA synthetase: Sbal175_1549.
2. L-Glutamyl-tRNA(Glu) <=> (S)-4-Amino-5-oxopentanoate. L-Glutamyl-tRNA(Glu) + NADPH + H+ <=> (S)-4-Amino-5-oxopentanoate + tRNA(Glu) + NADP+ (R04109, EC 1.2.1.70). Catalysed by glutamyl-tRNA reductase: Sbal175_3530.
3. (S)-4-Amino-5-oxopentanoate <=> 5-Aminolevulinate. 5-Aminolevulinate <=> (S)-4-Amino-5-oxopentanoate (R02272, EC 5.4.3.8). Catalysed by glutamate-1-semialdehyde 2,1-aminomutase: Sbal175_3123.
4. 5-Aminolevulinate <=> Porphobilinogen. 2 5-Aminolevulinate <=> Porphobilinogen + 2 H2O (R00036, EC 4.2.1.24). Catalysed by porphobilinogen synthase: Sbal175_0505, Sbal175_2496.
5. Porphobilinogen <=> Hydroxymethylbilane. 4 Porphobilinogen + H2O <=> Hydroxymethylbilane + 4 Ammonia (R00084, EC 2.5.1.61). Catalysed by hydroxymethylbilane synthase: Sbal175_0410.
6. Hydroxymethylbilane <=> Uroporphyrinogen III. Hydroxymethylbilane <=> Uroporphyrinogen III + H2O (R03165, EC 4.2.1.75). Catalysed by uroporphyrinogen-III synthase: Sbal175_0409.
7. Uroporphyrinogen III <=> Coproporphyrinogen III. Uroporphyrinogen III <=> Coproporphyrinogen III + 4 CO2 (R03197, EC 4.1.1.37). Catalysed by uroporphyrinogen decarboxylase: Sbal175_3828.
8. Coproporphyrinogen III <=> Protoporphyrinogen IX. Coproporphyrinogen III + Oxygen <=> Protoporphyrinogen IX + 2 CO2 + 2 H2O (R03220, EC 1.3.3.3). Catalysed by coproporphyrinogen III oxidase: Sbal175_0037. Alternatively: Coproporphyrinogen III + 2 S-Adenosyl-L-methionine <=> Protoporphyrinogen IX + 2 CO2 + 2 L-Methionine + 2 5'-Deoxyadenosine (R06895, EC 1.3.98.3). Catalysed by oxygen-independent coproporphyrinogen III oxidase: Sbal175_4280.
9. Protoporphyrinogen IX <=> Protoporphyrin. Protoporphyrinogen IX + 3 Quinone <=> Protoporphyrin + 3 Hydroquinone (R09489, EC 1.3.5.3). Catalysed by menaquinone-dependent protoporphyrinogen oxidase: Sbal175_0024, Sbal175_0026, Sbal175_0966.
10. Protoporphyrin <=> Heme. Protoporphyrin + Fe2+ <=> Heme + 2 H+ (R00310, EC 4.98.1.1). Catalysed by protoporphyrin/coproporphyrin ferrochelatase: Sbal175_1324, Sbal175_1783.

Valine/isoleucine biosynthesis, pyruvate => valine / 2-oxobutanoate => isoleucine (module M00019, complete in this genome)
1. Pyruvate <=> (S)-2-Acetolactate. (S)-2-Acetolactate + CO2 <=> 2 Pyruvate (R00226, EC 2.2.1.6). Catalysed by acetolactate synthase I/II/III large subunit: Sbal175_0377, Sbal175_1997; acetolactate synthase I/III small subunit: Sbal175_1996; acetolactate synthase II small subunit: Sbal175_0378.
2. (S)-2-Acetolactate <=> 3-Hydroxy-3-methyl-2-oxobutanoic acid (R05071, EC 1.1.1.86). Catalysed by ketol-acid reductoisomerase: Sbal175_0376.
3. 3-Hydroxy-3-methyl-2-oxobutanoic acid <=> (R)-2,3-Dihydroxy-3-methylbutanoate. (R)-2,3-Dihydroxy-3-methylbutanoate + NADP+ <=> 3-Hydroxy-3-methyl-2-oxobutanoic acid + NADPH + H+ (R04440, EC 1.1.1.86). Catalysed by ketol-acid reductoisomerase: Sbal175_0376.
Alternative to steps 2-3: (S)-2-Acetolactate => (R)-2,3-Dihydroxy-3-methylbutanoate. (R)-2,3-Dihydroxy-3-methylbutanoate + NADP+ <=> (S)-2-Acetolactate + NADPH + H+ (R04439, EC 1.1.1.86). Catalysed by ketol-acid reductoisomerase: Sbal175_0376.
4. (R)-2,3-Dihydroxy-3-methylbutanoate <=> 3-Methyl-2-oxobutanoic acid. (R)-2,3-Dihydroxy-3-methylbutanoate <=> 3-Methyl-2-oxobutanoic acid + H2O (R04441, EC 4.2.1.9). Catalysed by dihydroxy-acid dehydratase: Sbal175_0379.
5. 3-Methyl-2-oxobutanoic acid <=> L-Valine. L-Valine + 2-Oxoglutarate <=> 3-Methyl-2-oxobutanoic acid + L-Glutamate (R01214, EC 2.6.1.42). Catalysed by branched-chain amino acid aminotransferase: Sbal175_0358.
6. New starting compound: 2-Oxobutanoate <=> (S)-2-Aceto-2-hydroxybutanoate. Pyruvate + 2-Oxobutanoate <=> (S)-2-Aceto-2-hydroxybutanoate + CO2 (R08648, EC 2.2.1.6). Catalysed by acetolactate synthase I/II/III large subunit: Sbal175_0377, Sbal175_1997; acetolactate synthase I/III small subunit: Sbal175_1996; acetolactate synthase II small subunit: Sbal175_0378.
7. (S)-2-Aceto-2-hydroxybutanoate <=> (R)-3-Hydroxy-3-methyl-2-oxopentanoate (R05069, EC 1.1.1.86). Catalysed by ketol-acid reductoisomerase: Sbal175_0376.
8. (R)-3-Hydroxy-3-methyl-2-oxopentanoate <=> (R)-2,3-Dihydroxy-3-methylpentanoate. (R)-2,3-Dihydroxy-3-methylpentanoate + NADP+ <=> (R)-3-Hydroxy-3-methyl-2-oxopentanoate + NADPH + H+ (R05068, EC 1.1.1.86). Catalysed by ketol-acid reductoisomerase: Sbal175_0376.
9. (R)-2,3-Dihydroxy-3-methylpentanoate <=> (S)-3-Methyl-2-oxopentanoic acid. (R)-2,3-Dihydroxy-3-methylpentanoate <=> (S)-3-Methyl-2-oxopentanoic acid + H2O (R05070, EC 4.2.1.9). Catalysed by dihydroxy-acid dehydratase: Sbal175_0379.
10. (S)-3-Methyl-2-oxopentanoic acid <=> L-Isoleucine. L-Isoleucine + 2-Oxoglutarate <=> (S)-3-Methyl-2-oxopentanoic acid + L-Glutamate (R02199, EC 2.6.1.42). Catalysed by branched-chain amino acid aminotransferase: Sbal175_0358.

Histidine biosynthesis, PRPP => histidine (module M00026, complete in this genome)
1. 5-Phospho-alpha-D-ribose 1-diphosphate <=> 1-(5-Phospho-D-ribosyl)-ATP. 1-(5-Phospho-D-ribosyl)-ATP + Diphosphate <=> ATP + 5-Phospho-alpha-D-ribose 1-diphosphate (R01071, EC 2.4.2.17). Catalysed by ATP phosphoribosyltransferase: Sbal175_1953.
2. 1-(5-Phospho-D-ribosyl)-ATP <=> Phosphoribosyl-AMP. 1-(5-Phospho-D-ribosyl)-ATP + H2O <=> Phosphoribosyl-AMP + Diphosphate (R04035, EC 3.6.1.31). Catalysed by phosphoribosyl-AMP cyclohydrolase / phosphoribosyl-ATP pyrophosphohydrolase: Sbal175_1946.
3. Phosphoribosyl-AMP <=> 5-(5-Phospho-D-ribosylaminoformimino)-1-(5-phosphoribosyl)-imidazole-4-carboxamide. Phosphoribosyl-AMP + H2O <=> 5-(5-Phospho-D-ribosylaminoformimino)-1-(5-phosphoribosyl)-imidazole-4-carboxamide (R04037, EC 3.5.4.19). Catalysed by phosphoribosyl-AMP cyclohydrolase / phosphoribosyl-ATP pyrophosphohydrolase: Sbal175_1946.
4. 5-(5-Phospho-D-ribosylaminoformimino)-1-(5-phosphoribosyl)-imidazole-4-carboxamide <=> N-(5'-Phospho-D-1'-ribulosylformimino)-5-amino-1-(5''-phospho-D-ribosyl)-4-imidazolecarboxamide (R04640, EC 5.3.1.16). Catalysed by phosphoribosylformimino-5-aminoimidazole carboxamide ribotide isomerase: Sbal175_1948.
5. N-(5'-Phospho-D-1'-ribulosylformimino)-5-amino-1-(5''-phospho-D-ribosyl)-4-imidazolecarboxamide <=> D-erythro-1-(Imidazol-4-yl)glycerol 3-phosphate. N-(5'-Phospho-D-1'-ribulosylformimino)-5-amino-1-(5''-phospho-D-ribosyl)-4-imidazolecarboxamide + L-Glutamine <=> D-erythro-1-(Imidazol-4-yl)glycerol 3-phosphate + 1-(5'-Phosphoribosyl)-5-amino-4-imidazolecarboxamide + L-Glutamate (R04558, EC 4.3.2.10). Catalysed by imidazole glycerol-phosphate synthase subunit HisF: Sbal175_1947; imidazole glycerol-phosphate synthase subunit HisH: Sbal175_1949.
6. D-erythro-1-(Imidazol-4-yl)glycerol 3-phosphate <=> 3-(Imidazol-4-yl)-2-oxopropyl phosphate. D-erythro-1-(Imidazol-4-yl)glycerol 3-phosphate <=> 3-(Imidazol-4-yl)-2-oxopropyl phosphate + H2O (R03457, EC 4.2.1.19). Catalysed by imidazoleglycerol-phosphate dehydratase / histidinol-phosphatase: Sbal175_1950.
7. 3-(Imidazol-4-yl)-2-oxopropyl phosphate <=> L-Histidinol phosphate. L-Histidinol phosphate + 2-Oxoglutarate <=> 3-(Imidazol-4-yl)-2-oxopropyl phosphate + L-Glutamate (R03243, EC 2.6.1.9). Catalysed by histidinol-phosphate aminotransferase: Sbal175_1951.
8. L-Histidinol phosphate <=> L-Histidinol. L-Histidinol phosphate + H2O <=> L-Histidinol + Orthophosphate (R03013, EC 3.1.3.15). Catalysed by imidazoleglycerol-phosphate dehydratase / histidinol-phosphatase: Sbal175_1950.
9. L-Histidinol <=> L-Histidinal. L-Histidinol + NAD+ <=> L-Histidinal + NADH + H+ (R03012, EC 1.1.1.23). Catalysed by histidinol dehydrogenase: Sbal175_1952.
10. L-Histidinal <=> L-Histidine. L-Histidinal + H2O + NAD+ <=> L-Histidine + NADH + H+ (R01163, EC 1.1.1.23). Catalysed by histidinol dehydrogenase: Sbal175_1952.

Riboflavin biosynthesis, plants and bacteria, GTP => riboflavin/FMN/FAD (module M00125, complete in this genome)
1. GTP <=> 2,5-Diamino-6-(5-phospho-D-ribosylamino)pyrimidin-4(3H)-one. GTP + 4 H2O <=> Formate + 2,5-Diamino-6-(5-phospho-D-ribosylamino)pyrimidin-4(3H)-one + 2 Orthophosphate (R00425, EC 3.5.4.25). Catalysed by GTP cyclohydrolase II: Sbal175_2672; 3,4-dihydroxy 2-butanone 4-phosphate synthase / GTP cyclohydrolase II: Sbal175_1204.
2. 2,5-Diamino-6-(5-phospho-D-ribosylamino)pyrimidin-4(3H)-one <=> 5-Amino-6-(5'-phosphoribosylamino)uracil. 2,5-Diamino-6-(5-phospho-D-ribosylamino)pyrimidin-4(3H)-one + H2O <=> 5-Amino-6-(5'-phosphoribosylamino)uracil + Ammonia (R03459, EC 3.5.4.26). Catalysed by diaminohydroxyphosphoribosylaminopyrimidine deaminase / 5-amino-6-(5-phosphoribosylamino)uracil reductase: Sbal175_1202.
3. 5-Amino-6-(5'-phosphoribosylamino)uracil <=> 5-Amino-6-(5'-phospho-D-ribitylamino)uracil. 5-Amino-6-(5'-phospho-D-ribitylamino)uracil + NADP+ <=> 5-Amino-6-(5'-phosphoribosylamino)uracil + NADPH + H+ (R03458, EC 1.1.1.193). Catalysed by diaminohydroxyphosphoribosylaminopyrimidine deaminase / 5-amino-6-(5-phosphoribosylamino)uracil reductase: Sbal175_1202.
4. 5-Amino-6-(5'-phospho-D-ribitylamino)uracil <=> 5-Amino-6-(1-D-ribitylamino)uracil. 5-Amino-6-(5'-phospho-D-ribitylamino)uracil + H2O <=> 5-Amino-6-(1-D-ribitylamino)uracil + Orthophosphate (R07280, EC 3.1.3.104). Catalysed by FMN hydrolase / 5-amino-6-(5-phospho-D-ribitylamino)uracil phosphatase: Sbal175_0418.
5. New starting compound: D-Ribulose 5-phosphate <=> L-3,4-Dihydroxybutan-2-one 4-phosphate. D-Ribulose 5-phosphate <=> L-3,4-Dihydroxybutan-2-one 4-phosphate + Formate (R07281, EC 4.1.99.12). Catalysed by 3,4-dihydroxy 2-butanone 4-phosphate synthase: Sbal175_0174; 3,4-dihydroxy 2-butanone 4-phosphate synthase / GTP cyclohydrolase II: Sbal175_1204.
6. 5-Amino-6-(1-D-ribitylamino)uracil + L-3,4-Dihydroxybutan-2-one 4-phosphate <=> 6,7-Dimethyl-8-(D-ribityl)lumazine. 5-Amino-6-(1-D-ribitylamino)uracil + L-3,4-Dihydroxybutan-2-one 4-phosphate <=> 6,7-Dimethyl-8-(D-ribityl)lumazine + 2 H2O + Orthophosphate (R04457, EC 2.5.1.78). Catalysed by 6,7-dimethyl-8-ribityllumazine synthase: Sbal175_1205.
7. 6,7-Dimethyl-8-(D-ribityl)lumazine <=> Riboflavin. 2 6,7-Dimethyl-8-(D-ribityl)lumazine <=> Riboflavin + 5-Amino-6-(1-D-ribitylamino)uracil (R00066, EC 2.5.1.9). Catalysed by riboflavin synthase: Sbal175_1203, Sbal175_2191.
8. Riboflavin <=> FMN. ATP + Riboflavin <=> ADP + FMN (R00549, EC 2.7.1.26). Catalysed by riboflavin kinase / FMN adenylyltransferase: Sbal175_3212.
9. FMN <=> FAD. ATP + FMN <=> Diphosphate + FAD (R00161, EC 2.7.7.2). Catalysed by riboflavin kinase / FMN adenylyltransferase: Sbal175_3212.

Menaquinone biosynthesis, chorismate (+ polyprenyl-PP) => menaquinol (module M00116, complete in this genome)
1. Chorismate <=> Isochorismate (R01717, EC 5.4.4.2). Catalysed by menaquinone-specific isochorismate synthase: Sbal175_4239.
2. Isochorismate <=> 2-Succinyl-5-enolpyruvyl-6-hydroxy-3-cyclohexene-1-carboxylate. Isochorismate + 2-Oxoglutarate <=> 2-Succinyl-5-enolpyruvyl-6-hydroxy-3-cyclohexene-1-carboxylate + CO2 (R08165, EC 2.2.1.9). Catalysed by 2-succinyl-5-enolpyruvyl-6-hydroxy-3-cyclohexene-1-carboxylate synthase: Sbal175_4068.
3. 2-Succinyl-5-enolpyruvyl-6-hydroxy-3-cyclohexene-1-carboxylate <=> (1R,6R)-6-Hydroxy-2-succinylcyclohexa-2,4-diene-1-carboxylate. 2-Succinyl-5-enolpyruvyl-6-hydroxy-3-cyclohexene-1-carboxylate <=> (1R,6R)-6-Hydroxy-2-succinylcyclohexa-2,4-diene-1-carboxylate + Pyruvate (R08166, EC 4.2.99.20). Catalysed by 2-succinyl-6-hydroxy-2,4-cyclohexadiene-1-carboxylate synthase: Sbal175_4069.
4. (1R,6R)-6-Hydroxy-2-succinylcyclohexa-2,4-diene-1-carboxylate <=> 2-Succinylbenzoate. 2-Succinylbenzoate + H2O <=> (1R,6R)-6-Hydroxy-2-succinylcyclohexa-2,4-diene-1-carboxylate (R04031, EC 4.2.1.113). Catalysed by o-succinylbenzoate synthase: Sbal175_4070.
5. 2-Succinylbenzoate <=> 2-Succinylbenzoyl-CoA. ATP + 2-Succinylbenzoate + CoA <=> AMP + Diphosphate + 2-Succinylbenzoyl-CoA (R04030, EC 6.2.1.26). Catalysed by o-succinylbenzoate---CoA ligase: Sbal175_4071.
6. 2-Succinylbenzoyl-CoA <=> 1,4-Dihydroxy-2-naphthoyl-CoA. 2-Succinylbenzoyl-CoA <=> 1,4-Dihydroxy-2-naphthoyl-CoA + H2O (R07263, EC 4.1.3.36). Catalysed by naphthoate synthase: Sbal175_4287.
7. 1,4-Dihydroxy-2-naphthoyl-CoA <=> 1,4-Dihydroxy-2-naphthoate. 1,4-Dihydroxy-2-naphthoyl-CoA + H2O <=> 1,4-Dihydroxy-2-naphthoate + CoA (R07262, EC 3.1.2.28). Catalysed by 1,4-dihydroxy-2-naphthoyl-CoA hydrolase: Sbal175_3376.
8. 1,4-Dihydroxy-2-naphthoate + all-trans-Polyprenyl diphosphate <=> Demethylmenaquinol. all-trans-Polyprenyl diphosphate + 1,4-Dihydroxy-2-naphthoate <=> Demethylmenaquinol + Diphosphate + CO2 (R10757, EC 2.5.1.74). Catalysed by 1,4-dihydroxy-2-naphthoate polyprenyltransferase: Sbal175_1531.
9. Demethylmenaquinol <=> Menaquinol. Demethylmenaquinol + S-Adenosyl-L-methionine <=> Menaquinol + S-Adenosyl-L-homocysteine (R09736, EC 2.1.1.163). Catalysed by demethylmenaquinone methyltransferase / 2-methoxy-6-polyprenyl-1,4-benzoquinol methylase: Sbal175_0514.

Ubiquinone biosynthesis, prokaryotes, chorismate (+ polyprenyl-PP) => ubiquinol (module M00117, complete in this genome)
1. Chorismate <=> 4-Hydroxybenzoate. 4-Hydroxybenzoate + Pyruvate <=> Chorismate (R01302, EC 4.1.3.40). Catalysed by chorismate lyase: Sbal175_0165.
2. 4-Hydroxybenzoate + all-trans-Polyprenyl diphosphate <=> 4-Hydroxy-3-polyprenylbenzoate. all-trans-Polyprenyl diphosphate + 4-Hydroxybenzoate <=> 4-Hydroxy-3-polyprenylbenzoate + Diphosphate (R05000, EC 2.5.1.39). Catalysed by 4-hydroxybenzoate polyprenyltransferase: Sbal175_3799.
3. 4-Hydroxy-3-polyprenylbenzoate <=> 2-Polyprenylphenol. 2-Polyprenylphenol + CO2 <=> 4-Hydroxy-3-polyprenylbenzoate (R04985, EC 4.1.1.98). Catalysed by 4-hydroxy-3-polyprenylbenzoate decarboxylase: Sbal175_3780; flavin prenyltransferase: Sbal175_3504.
4. 2-Polyprenylphenol <=> 2-Polyprenyl-6-hydroxyphenol. 2-Polyprenylphenol + NADPH + H+ + Oxygen <=> 2-Polyprenyl-6-hydroxyphenol + NADP+ + H2O (R08768, EC 1.14.13.240). Catalysed by 2-polyprenylphenol 6-hydroxylase: Sbal175_3599.
5. 2-Polyprenyl-6-hydroxyphenol <=> 2-Polyprenyl-6-methoxyphenol. 2-Polyprenyl-6-hydroxyphenol + S-Adenosyl-L-methionine <=> 2-Polyprenyl-6-methoxyphenol + S-Adenosyl-L-homocysteine (R08769, EC 2.1.1.222). Catalysed by 2-polyprenyl-6-hydroxyphenyl methylase / 3-demethylubiquinone-9 3-methyltransferase: Sbal175_2118.
6. 2-Polyprenyl-6-methoxyphenol <=> 2-Methoxy-6-all-trans-polyprenyl-1,4-benzoquinol. 2-Polyprenyl-6-methoxyphenol + Oxygen <=> 2-Methoxy-6-all-trans-polyprenyl-1,4-benzoquinol + H2O (R12658, EC 1.14.13.-). Catalysed by 2-octaprenyl-6-methoxyphenol hydroxylase: Sbal175_3600.
7. 2-Methoxy-6-all-trans-polyprenyl-1,4-benzoquinol <=> 5-Methoxy-2-methyl-3-(all-trans-polyprenyl)benzene-1,4-diol. S-Adenosyl-L-methionine + 2-Methoxy-6-all-trans-polyprenyl-1,4-benzoquinol <=> S-Adenosyl-L-homocysteine + 5-Methoxy-2-methyl-3-(all-trans-polyprenyl)benzene-1,4-diol (R09737, EC 2.1.1.201). Catalysed by demethylmenaquinone methyltransferase / 2-methoxy-6-polyprenyl-1,4-benzoquinol methylase: Sbal175_0514.
8. 5-Methoxy-2-methyl-3-(all-trans-polyprenyl)benzene-1,4-diol <=> 3-Demethylubiquinol. 5-Methoxy-2-methyl-3-(all-trans-polyprenyl)benzene-1,4-diol + Reduced acceptor + Oxygen <=> 3-Demethylubiquinol + Acceptor + H2O (R12067, EC 1.14.99.60). Catalysed by 3-demethoxyubiquinol 3-hydroxylase: Sbal175_1106.
9. 3-Demethylubiquinol <=> Ubiquinol. S-Adenosyl-L-methionine + 3-Demethylubiquinol <=> S-Adenosyl-L-homocysteine + Ubiquinol (R12657, EC 2.1.1.64). Catalysed by 2-polyprenyl-6-hydroxyphenyl methylase / 3-demethylubiquinone-9 3-methyltransferase: Sbal175_2118.

Ubiquinone biosynthesis, O2-independent, prokaryotes, chorismate (+ polyprenyl-PP) => ubiquinol (module M00989, complete in this genome)
1. Chorismate <=> 4-Hydroxybenzoate. Reaction R01302 (Sbal175_0165), as in step 1 of module M00117.
2. 4-Hydroxybenzoate + all-trans-Polyprenyl diphosphate <=> 4-Hydroxy-3-polyprenylbenzoate. Reaction R05000 (Sbal175_3799), as in step 2 of module M00117.
3. 4-Hydroxy-3-polyprenylbenzoate <=> 2-Polyprenylphenol. Reaction R04985 (Sbal175_3780, Sbal175_3504), as in step 3 of module M00117.
4. 2-Polyprenylphenol <=> 2-Polyprenyl-6-hydroxyphenol. 2-Polyprenylphenol + Prephenate + Acceptor <=> 2-Polyprenyl-6-hydroxyphenol + Phenylpyruvate + CO2 + Reduced acceptor (R13439, EC 1.97.1.15). Catalysed by 2-(all-trans-polyprenyl)phenol 6-hydroxylase (prephenate) UbiU: Sbal175_1165; 2-(all-trans-polyprenyl)phenol 6-hydroxylase (prephenate) UbiV: Sbal175_1164.
5. 2-Polyprenyl-6-hydroxyphenol <=> 2-Polyprenyl-6-methoxyphenol. Reaction R08769 (Sbal175_2118), as in step 5 of module M00117.
6. 2-Polyprenyl-6-methoxyphenol <=> 2-Methoxy-6-all-trans-polyprenyl-1,4-benzoquinol. 2-Polyprenyl-6-methoxyphenol + Prephenate + Acceptor <=> 2-Methoxy-6-all-trans-polyprenyl-1,4-benzoquinol + Phenylpyruvate + CO2 + Reduced acceptor (R13440, EC 1.97.1.15). Catalysed by 2-(all-trans-polyprenyl)phenol 6-hydroxylase (prephenate) UbiU: Sbal175_1165; 2-(all-trans-polyprenyl)phenol 6-hydroxylase (prephenate) UbiV: Sbal175_1164.
7. 2-Methoxy-6-all-trans-polyprenyl-1,4-benzoquinol <=> 5-Methoxy-2-methyl-3-(all-trans-polyprenyl)benzene-1,4-diol. Reaction R09737 (Sbal175_0514), as in step 7 of module M00117.
8. 5-Methoxy-2-methyl-3-(all-trans-polyprenyl)benzene-1,4-diol <=> 3-Demethylubiquinol. 5-Methoxy-2-methyl-3-(all-trans-polyprenyl)benzene-1,4-diol + Prephenate + Acceptor <=> 3-Demethylubiquinol + Phenylpyruvate + CO2 + Reduced acceptor (R13441, EC 1.97.1.15). Catalysed by 2-(all-trans-polyprenyl)phenol 6-hydroxylase (prephenate) UbiU: Sbal175_1165; 2-(all-trans-polyprenyl)phenol 6-hydroxylase (prephenate) UbiV: Sbal175_1164.
9. 3-Demethylubiquinol <=> Ubiquinol. Reaction R12657 (Sbal175_2118), as in step 9 of module M00117.

Shikimate pathway, phosphoenolpyruvate + erythrose-4P => chorismate (module M00022, complete in this genome)
1. Phosphoenolpyruvate + D-Erythrose 4-phosphate <=> 2-Dehydro-3-deoxy-D-arabino-heptonate 7-phosphate. Phosphoenolpyruvate + D-Erythrose 4-phosphate + H2O <=> 2-Dehydro-3-deoxy-D-arabino-heptonate 7-phosphate + Orthophosphate (R01826, EC 2.5.1.54). Catalysed by 3-deoxy-7-phosphoheptulonate synthase: Sbal175_1888, Sbal175_3069, Sbal175_3625.
2. 2-Dehydro-3-deoxy-D-arabino-heptonate 7-phosphate <=> 3-Dehydroquinate. 2-Dehydro-3-deoxy-D-arabino-heptonate 7-phosphate <=> 3-Dehydroquinate + Orthophosphate (R03083, EC 4.2.3.4). Catalysed by 3-dehydroquinate synthase: Sbal175_0297.
3. 3-Dehydroquinate <=> 3-Dehydroshikimate. 3-Dehydroquinate <=> 3-Dehydroshikimate + H2O (R03084, EC 4.2.1.10). Catalysed by 3-dehydroquinate dehydratase II: Sbal175_3775.
4. 3-Dehydroshikimate <=> Shikimate. Shikimate + NADP+ <=> 3-Dehydroshikimate + NADPH + H+ (R02413, EC 1.1.1.25). Catalysed by shikimate dehydrogenase: Sbal175_0039.
5. Shikimate <=> Shikimate 3-phosphate. ATP + Shikimate <=> ADP + Shikimate 3-phosphate (R02412, EC 2.7.1.71). Catalysed by shikimate kinase: Sbal175_0296.
6. Shikimate 3-phosphate <=> 5-O-(1-Carboxyvinyl)-3-phosphoshikimate. Phosphoenolpyruvate + Shikimate 3-phosphate <=> Orthophosphate + 5-O-(1-Carboxyvinyl)-3-phosphoshikimate (R03460, EC 2.5.1.19). Catalysed by 3-phosphoshikimate 1-carboxyvinyltransferase: Sbal175_2126.
7. 5-O-(1-Carboxyvinyl)-3-phosphoshikimate <=> Chorismate. 5-O-(1-Carboxyvinyl)-3-phosphoshikimate <=> Chorismate + Orthophosphate (R01714, EC 4.2.3.5). Catalysed by chorismate synthase: Sbal175_1601.

Tryptophan biosynthesis, chorismate => tryptophan (module M00023, complete in this genome)
1. Chorismate <=> Anthranilate. Chorismate + Ammonia <=> Anthranilate + Pyruvate + H2O (R00985, EC 4.1.3.27). Catalysed by anthranilate synthase component I: Sbal175_1647; anthranilate synthase component II: Sbal175_1646. Alternatively: Chorismate + L-Glutamine <=> Anthranilate + Pyruvate + L-Glutamate (R00986, EC 4.1.3.27). Catalysed by anthranilate synthase component I: Sbal175_1647; anthranilate synthase component II: Sbal175_1646.
2. Anthranilate <=> N-(5-Phospho-D-ribosyl)anthranilate. N-(5-Phospho-D-ribosyl)anthranilate + Diphosphate <=> Anthranilate + 5-Phospho-alpha-D-ribose 1-diphosphate (R01073, EC 2.4.2.18). Catalysed by anthranilate phosphoribosyltransferase: Sbal175_1645.
3. N-(5-Phospho-D-ribosyl)anthranilate <=> 1-(2-Carboxyphenylamino)-1-deoxy-D-ribulose 5-phosphate (R03509, EC 5.3.1.24). Catalysed by indole-3-glycerol phosphate synthase / phosphoribosylanthranilate isomerase: Sbal175_1644.
4. 1-(2-Carboxyphenylamino)-1-deoxy-D-ribulose 5-phosphate <=> Indoleglycerol phosphate. 1-(2-Carboxyphenylamino)-1-deoxy-D-ribulose 5-phosphate <=> Indoleglycerol phosphate + CO2 + H2O (R03508, EC 4.1.1.48). Catalysed by indole-3-glycerol phosphate synthase / phosphoribosylanthranilate isomerase: Sbal175_1644.
5. Indoleglycerol phosphate <=> L-Tryptophan. L-Serine + Indoleglycerol phosphate <=> L-Tryptophan + D-Glyceraldehyde 3-phosphate + H2O (R02722, EC 4.2.1.20). Catalysed by tryptophan synthase alpha chain: Sbal175_1642; tryptophan synthase beta chain: Sbal175_1643.

Glyoxylate cycle (module M00012, complete in this genome)
1. Acetyl-CoA + Oxaloacetate <=> Citrate. Citrate + CoA <=> Acetyl-CoA + H2O + Oxaloacetate (R00351, EC 2.3.3.1, 2.3.3.5). Catalysed by citrate synthase: Sbal175_1858; 2-methylcitrate synthase: Sbal175_0363.
2. Citrate <=> cis-Aconitate. Citrate <=> cis-Aconitate + H2O (R01325, EC 4.2.1.3). Catalysed by aconitate hydratase 2 / 2-methylisocitrate dehydratase: Sbal175_0504.
3. cis-Aconitate <=> Isocitrate. Isocitrate <=> cis-Aconitate + H2O (R01900, EC 4.2.1.3). Catalysed by aconitate hydratase 2 / 2-methylisocitrate dehydratase: Sbal175_0504.
4. Isocitrate <=> Glyoxylate. Isocitrate <=> Succinate + Glyoxylate (R00479, EC 4.1.3.1). Catalysed by isocitrate/methylisocitrate lyase: Sbal175_3019.
5. Acetyl-CoA + Glyoxylate <=> (S)-Malate. (S)-Malate + CoA <=> Acetyl-CoA + H2O + Glyoxylate (R00472, EC 2.3.3.9). Catalysed by malate synthase: Sbal175_3020.
6. (S)-Malate <=> Oxaloacetate. (S)-Malate + NAD+ <=> Oxaloacetate + NADH + H+ (R00342, EC 1.1.1.37). Catalysed by malate dehydrogenase: Sbal175_3606.

Threonine biosynthesis, aspartate => homoserine => threonine (module M00018, complete in this genome)
1. L-Aspartate <=> 4-Phospho-L-aspartate. ATP + L-Aspartate <=> ADP + 4-Phospho-L-aspartate (R00480, EC 2.7.2.4). Catalysed by aspartate kinase: Sbal175_1238, Sbal175_3638; bifunctional aspartokinase / homoserine dehydrogenase 1: Sbal175_3056; bifunctional aspartokinase / homoserine dehydrogenase 2: Sbal175_0628.
2. 4-Phospho-L-aspartate <=> L-Aspartate 4-semialdehyde. L-Aspartate 4-semialdehyde + Orthophosphate + NADP+ <=> 4-Phospho-L-aspartate + NADPH + H+ (R02291, EC 1.2.1.11). Catalysed by aspartate-semialdehyde dehydrogenase: Sbal175_1609.
3. L-Aspartate 4-semialdehyde <=> L-Homoserine. L-Homoserine + NAD+ <=> L-Aspartate 4-semialdehyde + NADH + H+ (R01773, EC 1.1.1.3). Catalysed by bifunctional aspartokinase / homoserine dehydrogenase 1: Sbal175_3056; bifunctional aspartokinase / homoserine dehydrogenase 2: Sbal175_0628. Alternatively: L-Homoserine + NADP+ <=> L-Aspartate 4-semialdehyde + NADPH + H+ (R01775, EC 1.1.1.3). Catalysed by bifunctional aspartokinase / homoserine dehydrogenase 1: Sbal175_3056; bifunctional aspartokinase / homoserine dehydrogenase 2: Sbal175_0628.
4. L-Homoserine <=> O-Phospho-L-homoserine. ATP + L-Homoserine <=> ADP + O-Phospho-L-homoserine (R01771, EC 2.7.1.39). Catalysed by homoserine kinase: Sbal175_3055.
5. O-Phospho-L-homoserine <=> L-Threonine. O-Phospho-L-homoserine + H2O <=> L-Threonine + Orthophosphate (R01466, EC 4.2.3.1). Catalysed by threonine synthase: Sbal175_3054.

Leucine biosynthesis, 2-oxoisovalerate => 2-oxoisocaproate (module M00432, complete in this genome)
1. 3-Methyl-2-oxobutanoic acid + Acetyl-CoA <=> alpha-Isopropylmalate. alpha-Isopropylmalate + CoA <=> Acetyl-CoA + 3-Methyl-2-oxobutanoic acid + H2O (R01213, EC 2.3.3.13). Catalysed by 2-isopropylmalate synthase: Sbal175_3854.
2. alpha-Isopropylmalate <=> (2R,3S)-3-Isopropylmalate. alpha-Isopropylmalate <=> 2-Isopropylmaleate + H2O (R03968, EC 4.2.1.33). Catalysed by 3-isopropylmalate/(R)-2-methylmalate dehydratase large subunit: Sbal175_3852; 3-isopropylmalate/(R)-2-methylmalate dehydratase small subunit: Sbal175_3851. Then: (2R,3S)-3-Isopropylmalate <=> 2-Isopropylmaleate + H2O (R04001, EC 4.2.1.33). Catalysed by 3-isopropylmalate/(R)-2-methylmalate dehydratase large subunit: Sbal175_3852; 3-isopropylmalate/(R)-2-methylmalate dehydratase small subunit: Sbal175_3851.
3. (2R,3S)-3-Isopropylmalate => 4-Methyl-2-oxopentanoate. (2R,3S)-3-Isopropylmalate + NAD+ <=> (2S)-2-Isopropyl-3-oxosuccinate + NADH + H+ (R04426, EC 1.1.1.85). Catalysed by 3-isopropylmalate dehydrogenase: Sbal175_3853. Then: 4-Methyl-2-oxopentanoate + CO2 <=> (2S)-2-Isopropyl-3-oxosuccinate (R01652). Non-enzymatic.

dTDP-L-Rha biosynthesis, Glc-1P => dTDP-L-Rha (module M00793, complete in this genome)
1. D-Glucose 1-phosphate <=> dTDP-glucose. dTTP + D-Glucose 1-phosphate <=> Diphosphate + dTDP-glucose (R02328, EC 2.7.7.24). Catalysed by glucose-1-phosphate thymidylyltransferase: Sbal175_1467, Sbal175_1487.
2. dTDP-glucose <=> dTDP-4-oxo-6-deoxy-D-glucose. dTDP-glucose <=> dTDP-4-oxo-6-deoxy-D-glucose + H2O (R06513, EC 4.2.1.46). Catalysed by dTDP-glucose 4,6-dehydratase: Sbal175_1466.
3. dTDP-4-oxo-6-deoxy-D-glucose <=> dTDP-4-dehydro-beta-L-rhamnose (R06514, EC 5.1.3.13). Catalysed by dTDP-4-dehydrorhamnose 3,5-epimerase: Sbal175_1468, Sbal175_1488.
4. dTDP-4-dehydro-beta-L-rhamnose <=> dTDP-L-rhamnose. dTDP-L-rhamnose + NADP+ <=> dTDP-4-dehydro-beta-L-rhamnose + NADPH + H+ (R02777, EC 1.1.1.133). Catalysed by dTDP-4-dehydrorhamnose reductase: Sbal175_2860.

Phenylalanine biosynthesis, chorismate => phenylpyruvate => phenylalanine (module M00024, complete in this genome)
1. Chorismate <=> Prephenate (R01715, EC 5.4.99.5). Catalysed by chorismate mutase / prephenate dehydratase: Sbal175_3063; chorismate mutase / prephenate dehydrogenase: Sbal175_3068.
2. Prephenate <=> Phenylpyruvate. Prephenate <=> Phenylpyruvate + H2O + CO2 (R01373, EC 4.2.1.51, 4.2.1.91). Catalysed by cyclohexadienyl dehydratase: Sbal175_0708; chorismate mutase / prephenate dehydratase: Sbal175_3063.
3. Phenylpyruvate <=> L-Phenylalanine. L-Phenylalanine + 2-Oxoglutarate <=> Phenylpyruvate + L-Glutamate (R00694, EC 2.6.1.1, 2.6.1.57, 2.6.1.9). Catalysed by aspartate aminotransferase: Sbal175_2125; histidinol-phosphate aminotransferase: Sbal175_1951; aromatic-amino-acid transaminase: Sbal175_2263.

Cysteine biosynthesis, serine => cysteine (module M00021, complete in this genome)
1. L-Serine <=> O-Acetyl-L-serine. L-Serine + Acetyl-CoA <=> O-Acetyl-L-serine + CoA (R00586, EC 2.3.1.30). Catalysed by serine O-acetyltransferase: Sbal175_1983.
